One subsystem of Clostridium_thermocellum_DSM_1313_SEED_model (marcelo-nd/bacarena_DF), a genome-scale metabolic model of Acetivibrio thermocellus DSM 1313: 3 reactions and 3 genes.
The model file names no subsystems; reactions are grouped by the subsystem or pathway that their identifiers have in BiGG, VMH, KEGG or MetaCyc, so a group may be only a fragment of its pathway.

- D-Mucic acid -> H2O + 5-Dehydro-4-deoxy-D-glucarate in the cytosol_0. galactarate hydro lyase 5 dehydro 4 deoxy D glucarate forming (EC 4.2.1.42), encoded by fig|637887.3.peg.1239.
- GDP-L-gulose <-> GDP-L-galactose in the cytosol_0. rxn07488 (EC 5.1.3.-), encoded by fig|637887.3.peg.985.
- Phosphate + H+ + GDP-L-galactose <-> GDP + L-Galactose 1-phosphate in the cytosol_0. rxn07493 (EC 2.7.7.-, 2.7.7.69), encoded by fig|637887.3.peg.948.

Genes: fig|637887.3.peg.1239, fig|637887.3.peg.985, fig|637887.3.peg.948

Subsystem: Ascorbate and aldarate metabolism